1450520.3 (emmamglass/ProbioticsAndWomensHealth): Glyoxylate and dicarboxylate metabolism
Organism: Corynebacterium diphtheriae bv. mitis str. ISS 3319
8 reactions and 17 genes.
The model file names no subsystems; reactions are grouped by the subsystem or pathway that their identifiers have in BiGG, VMH, KEGG or MetaCyc, so a group may be only a fragment of its pathway.
The model names genes by KEGG entries, such as rsa:RSal33209_0845. These are probably homologs, not this organism's own genes.

reaction | equation | compartment | EC | gene rule | PMID
CAT | 2 H2O2 → 2 H2O + O2 | cytosol | 1.11.1.21, 1.11.1.6 | rsa:RSal33209_0845 or cds:CDC7B_0234 | -
Phosphoglycolate Phosphatase, Glyoxysomal | 2-Phosphoglycolate + H2O → Phosphate + Glycolate | cytosol | 3.1.3.18 | cgy:CGLY_10085 or cds:CDC7B_1666 | -
(S)-2-Hydroxy-Acid Oxidase | O2 + Glycolate → Glyoxalate + H2O2 | cytosol | 1.1.3.15 | cdp:CD241_1149 or pbor:BSF38_04437 or ftq:RO31_1351 or cda:CDHC04_1132 | -
Glycolate dehydrogenase (NAD) | NAD + Glycolate ⇌ NADH + Glyoxalate + H+ | cytosol | 1.1.1.26, 1.1.1.29, 1.1.99.14 | kro:BVG79_p1000110 | -
Formyltetrahydrofolate Hydrolase | H2O + 10-Formyltetrahydrofolate ⇌ Formate + H+ + Tetrahydrofolate | cytosol | 3.5.1.10 | halr:EFA46_002165 | -
Nad+ Oxidoreductase | NAD + Formate → NADH + CO2 | cytosol | 1.17.1.9, 1.2.1.2 | jaj:EKL02_12705 | -
Aminomethyltransferase | NAD + Glycine + Tetrahydrofolate ⇌ NADH + CO2 + NH3 + 5-10-Methylenetetrahydrofolate | cytosol | 1.4.4.2, 1.8.1.4, 2.1.2.10 | nio:NITINOP_1918 or cdp:CD241_0307 or ehr:EHR_12850 or cthm:CFE_2278 or tpe:Tpen_1824 | -
(2S)-ethylmalonyl-CoA epimerase | Ethylmalonyl-CoA ⇌ (2R)-ethylmalonyl-CoA | cytosol | 5.1.99.1 | cdp:CD241_0965 | -

Genes: nio:NITINOP_1918, cdp:CD241_0307, ehr:EHR_12850, cthm:CFE_2278, tpe:Tpen_1824, jaj:EKL02_12705, cdp:CD241_1149, pbor:BSF38_04437, ftq:RO31_1351, cda:CDHC04_1132, rsa:RSal33209_0845, cds:CDC7B_0234, cgy:CGLY_10085, cds:CDC7B_1666, kro:BVG79_p1000110, halr:EFA46_002165, cdp:CD241_0965